A KEGG organism pathway
Organism: Bacillus velezensis JS25R (Prokaryotes > Bacteria > Bacilli > Bacillus)
Derived from the reference map by orthology, which does not show that the pathway is active here.

[Reactions]
- Geranylgeranyl diphosphate => Prephytoene diphosphate. 2 Geranylgeranyl diphosphate <=> Diphosphate + Prephytoene diphosphate (R02065, EC 2.5.1.32). Catalysed by 15-cis-phytoene synthase: crtB (NG74_01103).
- Prephytoene diphosphate => 15-cis-Phytoene. Prephytoene diphosphate <=> Diphosphate + 15-cis-Phytoene (R04218, EC 2.5.1.32). Catalysed by 15-cis-phytoene synthase: crtB.
- Prephytoene diphosphate => 15-cis-Phytoene. Prephytoene diphosphate <=> all-trans-Phytoene + Diphosphate (R07270, EC 2.5.1.32). Catalysed by 15-cis-phytoene synthase: crtB.

Name of this pathway: Carotenoid biosynthesis - Bacillus velezensis JS25R
KEGG pathway bmp00906
Class: Metabolism > Metabolism of terpenoids and polyketides
